# De Novo Triacylglycerol Biosynthesis TG(15:0/22:5(7Z,10Z,13Z,16Z,19Z)/18:1(9Z)) (SMP0017571, PW018446)

Organism: Homo sapiens
Category: Metabolite Pathway / Metabolic

## Summary
A triglyceride (TG, triacylglycerol, TAG, or triacylglyceride) is an ester derived from glycerol and three fatty acids. Triglycerides are the main constituents of body fat in humans and other animals, as well as vegetable fat. They are also present in the blood to enable the bidirectional transference of adipose fat and blood glucose from the liver, and are a major component of human skin oils. (Wikipedia) De novo biosynthesis of triglycerides is also known as the phosphatidic acid pathway, and it is mainly associated with the liver and adipose tissue. All membrane-localized enzymes are coloured dark green in the image. First, dihydroxyacetone phosphate (or glycerone phosphate) from glycolysis is used by the cytosolic enzyme glycerol-3-phosphate dehydrogenase [NAD(+)] to synthesize sn-glycerol 3-phosphate. Second, the mitochondrial outer membrane enzyme glycerol-3-phosphate acyltransferase esterifies an acyl-group to the sn-1 position of sn-glycerol 3-phosphate to form 1-acyl-sn-glycerol 3-phosphate (lysophosphatidic acid or LPA). The next three steps are localized to the endoplasmic reticulum membrane. The enzyme 1-acyl-sn-glycerol-3-phosphate acyltransferase converts LPA into phosphatidic acid (1,2-diacyl-sn-glycerol 3-phosphate) by esterifying an acyl-group to the sn-2 position of the glycerol backbone. Next, magnesium-dependent phosphatidate phosphatase catalyzes the conversion of phosphatidic acid into diacylglycerol. Last, the enzyme diacylglycerol O-acyltransferase synthesizes triacylglycerol from diacylglycerol and a fatty acyl-CoA.

## Proteins
Glycerol-3-phosphate acyltransferase 1, mitochondrial (GPAM, Q9HCL2); Glycerol-3-phosphate dehydrogenase [NAD(+)], cytoplasmic (GPD1, P21695); 1-acyl-sn-glycerol-3-phosphate acyltransferase alpha (AGPAT1, Q99943); Diacylglycerol O-acyltransferase 1 (DGAT1, O75907); Phosphatidate phosphatase LPIN1 (LPIN1, Q14693)

## Metabolites
Clupanodonoyl-CoA; Coenzyme A; DG(15:0/22:5(7Z,10Z,13Z,16Z,19Z)/0:0); Dihydroxyacetone phosphate; Glycerol 3-phosphate; Hydrogen Ion; LPA(15:0/0:0); NAD; NADH; Oleoyl-CoA; PA(15:0/22:5(7Z,10Z,13Z,16Z,19Z)); Pentadecanoyl-CoA; Phosphate; TG(15:0/22:5(7Z,10Z,13Z,16Z,19Z)/18:1(9Z)); Water

## Reactions
1. NADH + Dihydroxyacetone phosphate + Hydrogen Ion => NAD + Glycerol 3-phosphate; catalysed by Glycerol-3-phosphate dehydrogenase [NAD(+)], cytoplasmic (GPD1)
2. Pentadecanoyl-CoA + Glycerol 3-phosphate => Coenzyme A + LPA(15:0/0:0); catalysed by Glycerol-3-phosphate acyltransferase 1, mitochondrial (GPAM)
3. Clupanodonoyl-CoA + LPA(15:0/0:0) => Coenzyme A + PA(15:0/22:5(7Z,10Z,13Z,16Z,19Z)); catalysed by 1-acyl-sn-glycerol-3-phosphate acyltransferase alpha (AGPAT1)
4. Water + PA(15:0/22:5(7Z,10Z,13Z,16Z,19Z)) => DG(15:0/22:5(7Z,10Z,13Z,16Z,19Z)/0:0) + Phosphate; catalysed by Phosphatidate phosphatase LPIN1 (LPIN1)
5. DG(15:0/22:5(7Z,10Z,13Z,16Z,19Z)/0:0) + Oleoyl-CoA => Coenzyme A + TG(15:0/22:5(7Z,10Z,13Z,16Z,19Z)/18:1(9Z)); catalysed by Diacylglycerol O-acyltransferase 1 (DGAT1)

## Linked pathways
Glycolysis via Dihydroxyacetone phosphate

## References
PMID 18238778, PMID 21873652, PMID 16214399, PMID 8944226, PMID 24549054, PMID 7772607, PMID 14702039, PMID 17974005